Anaplerotic Reactions in Variovorax paradoxus 110B
Subsystem of EMBL GEMs Variovorax paradoxus 110B, a genome-scale metabolic model of Variovorax paradoxus 110B. It holds 7 reactions and 8 genes.
The model file names no subsystems; reactions are grouped by the subsystem or pathway that their identifiers have in BiGG, VMH, KEGG or MetaCyc, so a group may be only a fragment of its pathway.

reaction | equation | compartment | EC | gene rule | PMID
ICL: Isocitrate lyase | Isocitrate -> Glyoxylate + Succinate | cytosol | 4.1.3.1 | aceA | -
MALS: Malate synthase | Acetyl-CoA + Glyoxylate + H2O -> Coenzyme A + H+ + L-Malate | cytosol | 2.3.3.9 | FHY06_RS15850 | -
ME2: Malic enzyme (NADP) | L-Malate + Nicotinamide adenine dinucleotide phosphate -> CO2 + Nicotinamide adenine dinucleotide phosphate - reduced + Pyruvate | cytosol | 1.1.1.40 | FHY06_RS22575 | -
PPA: Inorganic diphosphatase | H2O + Diphosphate -> H+ + 2 Phosphate | cytosol | 3.6.1.1 | ppa or FHY06_RS01370 or WP_019655892.1 | -
PPA2: Inorganic triphosphatase | H2O + Inorganic triphosphate -> H+ + Phosphate + Diphosphate | cytosol | 3.6.1.25 | FHY06_RS01370 or WP_019655892.1 | -
PPC: Phosphoenolpyruvate carboxylase | CO2 + H2O + Phosphoenolpyruvate -> H+ + Oxaloacetate + Phosphate | cytosol | 4.1.1.31 | ppc | -
PPCK: Phosphoenolpyruvate carboxykinase | ATP + Oxaloacetate -> ADP + CO2 + Phosphoenolpyruvate | cytosol | 4.1.1.49 | WP_019658468.1 | -

Genes: aceA, FHY06_RS15850, FHY06_RS22575, ppa, FHY06_RS01370, WP_019655892.1, ppc, WP_019658468.1